A KEGG organism pathway
Organism: Helicobacter pylori Puno120 (Prokaryotes > Bacteria > Campylobacterota > Helicobacter)
Derived from the reference map by orthology, which does not show that the pathway is active here.

## Genes
- HPPN120_07035: peptidyl-prolylcis-transisomeraseB, cyclosporin-type rotamase [K03767; EC 5.2.1.8]

This pathway is Viral life cycle - HIV-1 - Helicobacter pylori Puno120.
KEGG pathway hep03250
Class: Genetic Information Processing > Information processing in viruses
